One subsystem of blankName (saracardoso/Metabolic_Models), a genome-scale metabolic model of Homo sapiens: 169 reactions and 205 genes.

reaction | equation | compartment | EC | gene rule | PMID
MAR01084 | H+ + leukotriene C4 → 5-L-gamma-glutamyl + LTD4 | extracellular | 2.3.2.2 | GGT5 or GGT1 or GGTLC2 or GGT7 or GGT2P or GGTLC1 or GGT6 | 6122208 Closed in the default model.
MAR01085 | H2O + LTD4 → glycine + leukotriene E4 | extracellular | 3.4.13.19 | DPEP1 or DPEP3 or DPEP2 | 3563417, 6293969 Closed in the default model.
MAR01088 | CoA + H+ + N-acetyl-LTE4 ⇌ acetyl-CoA + leukotriene E4 | cytosol | 2.3.1.- | ZDHHC6 or HHAT or LPCAT2 or NAT14 or SH3GLB1 or ZDHHC8 or PNPLA3 or NAA10 or PORCN or ZDHHC15 or PLA2G15 or ZDHHC2 or YKT6 or NAT9 or NAA40 or LPCAT3 or NAA50 or NAA60 or LPGAT1 or MBOAT7 or PLAAT2 or NAT10 or ZDHHC4 or ESCO1 or MBOAT2 or NAT8 or LIPT1 or LPCAT1 or ZDHHC7 or ZDHHC5 or ZDHHC1 or ZDHHC12 or ZDHHC3 or ZDHHC19 or NAT16 or ZDHHC16 or ESCO2 or MBOAT1 or LCLAT1 or NAA20 or ZDHHC24 or ZDHHC14 or ZDHHC21 or LPCAT4 or ZDHHC13 or ZDHHC22 or MBOAT4 or ZDHHC20 or DGAT2L6 or ZDHHC23 or SATL1 or ZDHHC17 or ZDHHC9 or ZDHHC11 or GLYATL3 or ZDHHC18 or ZDHHC11B or NAA80 | 9870464, 9755286, 10833489, 9526099
MAR01087 | H+ + leukotriene E4 → 11-trans-LTE4 | cytosol | - | - | -
MAR01091 | CoA + H+ + N-acetyl-LTE4 ⇌ acetyl-CoA + leukotriene E4 | nucleus | 2.3.1.- | ZDHHC6 or HHAT or LPCAT2 or NAT14 or SH3GLB1 or ZDHHC8 or PNPLA3 or NAA10 or PORCN or ZDHHC15 or PLA2G15 or ZDHHC2 or YKT6 or NAT9 or NAA40 or LPCAT3 or NAA50 or NAA60 or LPGAT1 or MBOAT7 or PLAAT2 or NAT10 or ZDHHC4 or ESCO1 or MBOAT2 or NAT8 or LIPT1 or LPCAT1 or ZDHHC7 or ZDHHC5 or ZDHHC1 or ZDHHC12 or ZDHHC3 or ZDHHC19 or NAT16 or ZDHHC16 or ESCO2 or MBOAT1 or LCLAT1 or NAA20 or ZDHHC24 or ZDHHC14 or ZDHHC21 or LPCAT4 or ZDHHC13 or ZDHHC22 or MBOAT4 or ZDHHC20 or DGAT2L6 or ZDHHC23 or SATL1 or ZDHHC17 or ZDHHC9 or ZDHHC11 or GLYATL3 or ZDHHC18 or ZDHHC11B or NAA80 | 9870464, 9755286, 10833489, 9526099
MAR01093 | 5,6-epoxytetraene + H2O + NADP+ ⇌ H+ + leukotriene A4 + NADPH + O2 | cytosol | 1.13.11.31, 1.13.11.34 | ALOX5 or ALOX12 | 10224163, 9870464, 11323741
MAR01080 | H2O + leukotriene A4 → leukotriene B4 | cytosol | 3.3.2.6, 3.4.11.6 | LTA4H or RNPEP | 6490615, 2995393 Closed in the default model.
MAR01100 | leukotriene B4 + NAD+ → 12-keto-LTB4 + H+ + NADH | cytosol | 1.1.1.184 | DHRS4 or CBR1 or CBR3 | 9862787, 11368003, 9799565
MAR01107 | 12-keto-LTB4 + H+ + NADPH + O2 → 12-oxo-20-hydroxy-LTB4 + H2O + NADP+ | cytosol | 1.14.13.30 | CYP4F11 or CYP4F22 or CYP4F2 or CYP4F8 or CYP4F3 | 9799565, 9862787, 11368003
MAR01109 | 12-oxo-20-hydroxy-LTB4 + H+ + NADPH + O2 → 12-oxo-20-dihydroxy-LTB4 + H2O + NADP+ | cytosol | 1.14.13.30 | CYP4F11 or CYP4F22 or CYP4F2 or CYP4F8 or CYP4F3 | 9799565, 9862787, 11368003
MAR01111 | 12-oxo-20-dihydroxy-LTB4 + H+ + NADPH + O2 → 12-oxo-20-trihydroxy-LTB4 + H2O + NADP+ | cytosol | 1.14.13.30 | CYP4F11 or CYP4F22 or CYP4F2 or CYP4F8 or CYP4F3 | 9799565, 9862787, 11368003
MAR01114 | 12-oxo-20-carboxy-LTB4 + H+ + H2O ⇌ 12-oxo-20-trihydroxy-LTB4 | cytosol | - | - | 9799565, 9862787, 11368003
MAR01113 | 12,20-dioxo-LTB4 + H2O ⇌ 12-oxo-20-dihydroxy-LTB4 | cytosol | - | - | 9799565, 9862787, 11368003
MAR01119 | 12-keto-LTB4 + GSH ⇌ 12-oxo-c-LTB3 | cytosol | 2.5.1.18 | MGST1 or GSTO2 or GSTP1 or MGST2 or GSTT2 or GSTZ1 or GSTT2B or GSTM1 or GSTM5 or GSTM3 or MGST3 or PTGES or GSTO1 or HPGDS or GSTM4 or GSTA4 or GSTA3 or GSTA5 or GSTK1 or GSTM2 or GSTA1 or GSTA2 | 8244977
MAR01123 | 10,11-dihydro-12R-hydroxy-LTC4 + NADP+ ⇌ 12-oxo-c-LTB3 + H+ + NADPH | cytosol | 1.1.1.184 | DHRS4 or CBR1 or CBR3 | 8244977
MAR01228 | 12-keto-LTB4 + H+ + NADH → 10,11-dihydro-12-oxo-LTB4 + NAD+ | cytosol | 1.3.1.- | PTGR1 or HSD17B12 or TECRL | 9862787, 8244977 Closed in the default model.
MAR01231 | 10,11-dihydro-12-oxo-LTB4 + H+ + NADPH → 10,11-dihydro-LTB4 + NADP+ | cytosol | 1.1.1.184 | DHRS4 or CBR1 or CBR3 | 9862787, 8244977 Closed in the default model.
MAR01234 | 10,11-dihydro-LTB4 + H+ + NADPH + O2 → 20-OH-10,11-dihydro-LTB4 + H2O + NADP+ | cytosol | 1.14.13.30 | CYP4F11 or CYP4F22 or CYP4F2 or CYP4F8 or CYP4F3 | 9862787, 8244977 Closed in the default model.
MAR01236 | 20-OH-10,11-dihydro-LTB4 + H+ + NADPH + O2 → 10,11-dihydro-20-dihydroxy-LTB4 + H2O + NADP+ | cytosol | 1.14.13.30 | CYP4F11 or CYP4F22 or CYP4F2 or CYP4F8 or CYP4F3 | 9862787, 8244977
MAR01238 | 10,11-dihydro-20-dihydroxy-LTB4 + H+ + NADPH + O2 → 10,11-dihydro-20-trihydroxy-LTB4 + H2O + NADP+ | cytosol | 1.14.13.30 | CYP4F11 or CYP4F22 or CYP4F2 or CYP4F8 or CYP4F3 | 9862787, 8244977
MAR01241 | 10,11-dihydro-20-trihydroxy-LTB4 ⇌ 20-COOH-10,11-dihydro-LTB4 + H+ + H2O | cytosol | - | - | -
MAR01244 | 20-COOH-10,11-dihydro-LTB4 + NADP+ → 20-COOH-LTB4 + H+ + NADPH | cytosol | 1.1.1.184 | DHRS4 or CBR1 or CBR3 | 9862787, 8847485 Closed in the default model.
MAR01132 | 20-COOH-LTB4 + 2 H+ + NADH ⇌ 20-oxo-LTB4 + H2O + NAD+ | cytosol | 1.2.1.3 | ALDH3A2 or ALDH2 or ALDH1B1 or ALDH9A1 or ALDH7A1 | 9799565, 9862787, 11368003
MAR01129 | 20-OH-LTB4 + NAD+ ⇌ 20-oxo-LTB4 + H+ + NADH | cytosol | 1.1.1.1 | ADHFE1 or ADH6 or ADH1A or ADH7 or ADH1B or ADH5 or ADH4 or ADH1C | 9862787, 11368003, 9799565
MAR01248 | 20-COOH-LTB4 + ATP + CoA → 20-CoA-20-oxo-LTB4 + AMP + PPi | cytosol | 6.2.1.3 | ACSL4 or ACSBG1 or ACSL3 or ACSBG2 or SLC27A2 or ACSL1 or ACSL6 or ACSL5 or MEIKIN | 9784915 Closed in the default model.
MAR01263 | 10,11-dihydro-LTB4-CoA + AMP + PPi ⇌ 10,11-dihydro-LTB4 + ATP + CoA | cytosol | 6.2.1.3 | ACSL4 or ACSBG1 or ACSL3 or ACSBG2 or SLC27A2 or ACSL1 or ACSL6 or ACSL5 or MEIKIN | 9784915
MAR01285 | 10,11-dihydro-12-epi-LTB4 ⇌ 10,11-dihydro-LTB4 | cytosol | - | - | 9862787, 8244977
MAR01126 | H+ + leukotriene B4 + NADPH + O2 → 20-OH-LTB4 + H2O + NADP+ | cytosol | 1.14.13.30 | CYP4F11 or CYP4F22 or CYP4F2 or CYP4F8 or CYP4F3 | -
MAR01137 | 20-OH-LTB4 + H+ + NADPH + O2 → 20-dihydroxy-LTB4 + H2O + NADP+ | cytosol | 1.14.13.30 | CYP4F11 or CYP4F22 or CYP4F2 or CYP4F8 or CYP4F3 | 9799565, 9862787, 11368003
MAR01139 | 20-dihydroxy-LTB4 + H+ + NADPH + O2 → 20-trihydroxy-LTB4 + H2O + NADP+ | cytosol | 1.14.13.30 | CYP4F11 or CYP4F22 or CYP4F2 or CYP4F8 or CYP4F3 | 9799565, 9862787, 11368003
MAR01081 | GSH + leukotriene A4 → leukotriene C4 | cytosol | 4.4.1.20 | LTC4S | 8052639, 7937884
MAR04796 | H2O + leukotriene C4 → glutamate + LTD4 | cytosol | 2.3.2.2 | GGT5 or GGT1 or GGTLC2 or GGT7 or GGT2P or GGT6 or GGTLC3 | 1968061 Closed in the default model.
MAR01092 | H2O + leukotriene A4 → 12-epi-LTB4 | cytosol | - | - | -
MAR01096 | H+ + leukotriene A4 + NADPH + O2 → 5,6-epoxytetraene + H2O + NADP+ | nucleus | 1.13.11.31, 1.13.11.34 | ALOX5 or ALOX12 | 10224163, 9870464, 11323741
MAR01098 | 13,14-dihydro-15-oxo-lipoxin A4 + NADP+ ⇌ 15-oxo-lipoxin A4 + H+ + NADPH | cytosol | 1.1.1.- | HSD17B14 or HSD3B7 or DHRS2 or HTATIP2 or RDH10 or MDH1B or RDH12 or CBR4 or CTBP1 or RDH13 or BDH2 or HSD11B1L or SDR9C7 or SDR16C5 or HSD11B2 or SDR42E2 or SDR42E1 or WWOX or AKR1C1 or ADH5 or AKR1B10 or HSD17B11 or AKR1C4 or HSD17B8 or AKR1B15 or RDH14 | 10837478
MAR01097 | 15-oxo-lipoxin A4 + H+ + NADH ⇌ lipoxin A4 + NAD+ | cytosol | 1.1.1.141 | HPGD | -
MAR01099 | 13,14-dihydro-15-oxo-lipoxin A4 + H+ + NADPH ⇌ 13,14-dihydro-lipoxin A4 + NADP+ | cytosol | 1.1.1.141 | HPGD | -
MAR01101 | leukotriene B4 + NAD+ → 12-keto-LTB4 + H+ + NADH | mitochondria | 1.1.1.184 | DHRS4 or CBR1 or CBR3 | 9862787, 11368003, 9799565 Closed in the default model.
MAR01120 | 12-keto-LTB4 + GSH ⇌ 12-oxo-c-LTB3 | mitochondria | 2.5.1.18 | MGST1 or GSTO2 or GSTP1 or MGST2 or GSTT2 or GSTZ1 or GSTT2B or GSTM1 or GSTM5 or GSTM3 or MGST3 or PTGES or GSTO1 or HPGDS or GSTM4 or GSTA4 or GSTA3 or GSTA5 or GSTK1 or GSTM2 or GSTA1 or GSTA2 | 8244977
MAR01124 | 10,11-dihydro-12R-hydroxy-LTC4 + NADP+ ⇌ 12-oxo-c-LTB3 + H+ + NADPH | mitochondria | 1.1.1.184 | DHRS4 or CBR1 or CBR3 | 8244977
MAR01229 | 12-keto-LTB4 + H+ + NADH → 10,11-dihydro-12-oxo-LTB4 + NAD+ | mitochondria | 1.3.1.- | PTGR1 or HSD17B12 or TECRL | 9862787, 8244977 Closed in the default model.
MAR01232 | 10,11-dihydro-12-oxo-LTB4 + H+ + NADPH → 10,11-dihydro-LTB4 + NADP+ | mitochondria | 1.1.1.184 | DHRS4 or CBR1 or CBR3 | 9862787, 8244977 Closed in the default model.
MAR01102 | leukotriene B4 + NADP+ → 12-keto-LTB4 + H+ + NADPH | mitochondria | 1.1.1.184 | DHRS4 or CBR1 or CBR3 | 7929234, 1326548
MAR01103 | leukotriene B4 + NAD+ → 12-keto-LTB4 + H+ + NADH | endoplasmic reticulum | 1.1.1.184 | DHRS4 or CBR1 or CBR3 | 9862787, 11368003, 9799565
MAR01108 | 12-keto-LTB4 + H+ + NADPH + O2 → 12-oxo-20-hydroxy-LTB4 + H2O + NADP+ | endoplasmic reticulum | 1.14.13.30 | CYP4F11 or CYP4F22 or CYP4F2 or CYP4F8 or CYP4F3 | 9799565, 9862787, 11368003
MAR01110 | 12-oxo-20-hydroxy-LTB4 + H+ + NADPH + O2 → 12-oxo-20-dihydroxy-LTB4 + H2O + NADP+ | endoplasmic reticulum | 1.14.13.30 | CYP4F11 or CYP4F22 or CYP4F2 or CYP4F8 or CYP4F3 | 9799565, 9862787, 11368003
MAR01112 | 12-oxo-20-dihydroxy-LTB4 + H+ + NADPH + O2 → 12-oxo-20-trihydroxy-LTB4 + H2O + NADP+ | endoplasmic reticulum | 1.14.13.30 | CYP4F11 or CYP4F22 or CYP4F2 or CYP4F8 or CYP4F3 | 9799565, 9862787, 11368003
MAR01115 | 12-oxo-20-carboxy-LTB4 + H+ + H2O ⇌ 12-oxo-20-trihydroxy-LTB4 | endoplasmic reticulum | - | - | 9799565, 9862787, 11368003
MAR01121 | 12-keto-LTB4 + GSH ⇌ 12-oxo-c-LTB3 | endoplasmic reticulum | 2.5.1.18 | MGST1 or GSTO2 or GSTP1 or MGST2 or GSTT2 or GSTZ1 or GSTT2B or GSTM1 or GSTM5 or GSTM3 or MGST3 or PTGES or GSTO1 or HPGDS or GSTM4 or GSTA4 or GSTA3 or GSTA5 or GSTK1 or GSTM2 or GSTA1 or GSTA2 | 8244977
MAR01105 | leukotriene B4 + NADP+ → 12-keto-LTB4 + H+ + NADPH | peroxisome | 1.1.1.184 | DHRS4 or CBR1 or CBR3 | 7929234, 1326548
MAR01122 | 12-keto-LTB4 + GSH ⇌ 12-oxo-c-LTB3 | peroxisome | 2.5.1.18 | MGST1 or GSTO2 or GSTP1 or MGST2 or GSTT2 or GSTZ1 or GSTT2B or GSTM1 or GSTM5 or GSTM3 or MGST3 or PTGES or GSTO1 or HPGDS or GSTM4 or GSTA4 or GSTA3 or GSTA5 or GSTK1 or GSTM2 or GSTA1 or GSTA2 | 8244977
MAR01125 | 10,11-dihydro-12R-hydroxy-LTC4 + NADP+ ⇌ 12-oxo-c-LTB3 + H+ + NADPH | peroxisome | 1.1.1.184 | DHRS4 or CBR1 or CBR3 | 8244977
MAR01230 | 12-keto-LTB4 + H+ + NADH → 10,11-dihydro-12-oxo-LTB4 + NAD+ | peroxisome | 1.3.1.- | PTGR1 or HSD17B12 or TECRL | 9862787, 8244977
MAR01233 | 10,11-dihydro-12-oxo-LTB4 + H+ + NADPH → 10,11-dihydro-LTB4 + NADP+ | peroxisome | 1.1.1.184 | DHRS4 or CBR1 or CBR3 | 9862787, 8244977 Closed in the default model.
MAR01282 | 10,11-dihydro-12-epi-LTB4 + NADP+ ⇌ 10,11-dihydro-12-oxo-LTB4 + H+ + NADPH | peroxisome | 1.1.1.184 | DHRS4 or CBR1 or CBR3 | -
MAR01106 | leukotriene B4 + NAD+ → 12-keto-LTB4 + H+ + NADH | peroxisome | 1.1.1.184 | DHRS4 or CBR1 or CBR3 | 9862787, 11368003, 9799565 Closed in the default model.
MAR01116 | 12-oxo-10,11-dihydro-20-COOH-LTB4 + NADP+ ⇌ 12-oxo-20-carboxy-LTB4 + H+ + NADPH | cytosol | 1.1.1.184 | DHRS4 or CBR1 or CBR3 | 8244977, 9862787
MAR01117 | 12-oxo-10,11-dihydro-20-COOH-LTB4 + NADP+ ⇌ 12-oxo-20-carboxy-LTB4 + H+ + NADPH | endoplasmic reticulum | 1.1.1.184 | DHRS4 or CBR1 or CBR3 | 8244977, 9862787
MAR01127 | H+ + leukotriene B4 + NADPH + O2 → 20-OH-LTB4 + H2O + NADP+ | mitochondria | 1.14.13.30 | CYP4F11 or CYP4F22 or CYP4F2 or CYP4F8 or CYP4F3 | - Closed in the default model.
MAR01130 | 20-OH-LTB4 + NAD+ → 20-oxo-LTB4 + H+ + NADH | mitochondria | 1.1.1.1 | ADHFE1 or ADH6 or ADH1A or ADH7 or ADH1B or ADH5 or ADH4 or ADH1C | 9862787, 11368003, 9799565 Closed in the default model.
MAR01128 | H+ + leukotriene B4 + NADPH + O2 → 20-OH-LTB4 + H2O + NADP+ | endoplasmic reticulum | 1.14.13.30 | CYP4F11 or CYP4F22 or CYP4F2 or CYP4F8 or CYP4F3 | - Closed in the default model.
MAR01131 | 20-OH-LTB4 + NAD+ → 20-oxo-LTB4 + H+ + NADH | endoplasmic reticulum | 1.1.1.1 | ADHFE1 or ADH6 or ADH1A or ADH7 or ADH1B or ADH5 or ADH4 or ADH1C | 9862787, 11368003, 9799565 Closed in the default model.
MAR01138 | 20-OH-LTB4 + H+ + NADPH + O2 → 20-dihydroxy-LTB4 + H2O + NADP+ | endoplasmic reticulum | 1.14.13.30 | CYP4F11 or CYP4F22 or CYP4F2 or CYP4F8 or CYP4F3 | 9799565, 9862787, 11368003 Closed in the default model.
MAR01136 | 20-dihydroxy-LTB4 → 20-oxo-LTB4 + H2O | endoplasmic reticulum | - | - | 9799565, 9862787, 11368003 Closed in the default model.
MAR01140 | 20-dihydroxy-LTB4 + H+ + NADPH + O2 → 20-trihydroxy-LTB4 + H2O + NADP+ | endoplasmic reticulum | 1.14.13.30 | CYP4F11 or CYP4F22 or CYP4F2 or CYP4F8 or CYP4F3 | 9799565, 9862787, 11368003 Closed in the default model.
MAR01134 | 20-COOH-LTB4 + 2 H+ + NADH → 20-oxo-LTB4 + H2O + NAD+ | endoplasmic reticulum | 1.2.1.3 | ALDH3A2 or ALDH2 or ALDH1B1 or ALDH9A1 or ALDH7A1 | 9799565, 9862787, 11368003 Closed in the default model.
MAR01142 | 20-COOH-LTB4 + H+ + H2O → 20-trihydroxy-LTB4 | endoplasmic reticulum | - | - | 9799565, 9862787, 11368003 Closed in the default model.
MAR01146 | 5-oxo-6-trans-LTB4 + H+ + NADPH ⇌ 6-trans-LTB4 + NADP+ | cytosol | 1.1.1.184 | DHRS4 or CBR1 or CBR3 | 9694844
MAR01147 | 5-oxo-6-trans-LTB4 + H+ + NADPH ⇌ 6-trans-LTB4 + NADP+ | mitochondria | 1.1.1.184 | DHRS4 or CBR1 or CBR3 | 9694844
MAR01148 | 5-oxo-6-trans-LTB4 + H+ + NADPH ⇌ 6-trans-LTB4 + NADP+ | peroxisome | 1.1.1.184 | DHRS4 or CBR1 or CBR3 | 9694844
MAR01149 | 5-oxo-6-trans-LTB4 + H+ + NADPH ⇌ 6,7-dihydro-5-oxo-LTB4 + NADP+ | cytosol | - | CYP3A43 or CYP2D6 or CYP3A5 or CYP2C18 or CYP2E1 or CYP2J2 or CYP19A1 or CYP1B1 or CYP2C9 or CYP2C8 or CYP1A1 or CYP1A2 or CYP4B1 or CYP2U1 or CYP3A4 or CYP3A7 or CYP2S1 or CYP4F11 or CYP4Z1 or CYP4F12 or CYP4X1 or CYP4F8 or CYP2B6 or CYP2F1 or CYP2A13 or CYP2A7 or CYP2A6 or CYP3A7-CYP3A51P | -
MAR01153 | 6,7-dihydro-5-oxo-LTB4 + H+ + NADPH ⇌ 6,7-dihydro-LTB4 + NADP+ | cytosol | 1.14.14.1 | CYP3A43 or CYP2D6 or CYP3A5 or CYP2C18 or CYP2E1 or CYP2J2 or CYP19A1 or CYP1B1 or CYP2C9 or CYP2C8 or CYP1A1 or CYP1A2 or CYP4B1 or CYP2U1 or CYP3A4 or CYP3A7 or CYP2C19 or CYP2S1 or CYP4F11 or CYP4Z1 or CYP4F12 or CYP4X1 or CYP4F8 or CYP2B6 or CYP2F1 or CYP2A13 or CYP2A7 or CYP2A6 or CYP3A7-CYP3A51P | 9694844
MAR01157 | 5-oxo-12(R)-hydroxy-eicosa-(8E,10E,14Z)-trienoyl-CoA + AMP + PPi ⇌ 6,7-dihydro-5-oxo-LTB4 + ATP + CoA | cytosol | 6.2.1.3 | ACSL4 or ACSBG1 or ACSL3 or ACSBG2 or SLC27A2 or ACSL1 or ACSL6 or ACSL5 or MEIKIN | 9784915
MAR01150 | 5-oxo-6-trans-LTB4 + H+ + NADPH ⇌ 6,7-dihydro-5-oxo-LTB4 + NADP+ | mitochondria | - | CYP3A43 or CYP2D6 or CYP3A5 or CYP2C18 or CYP2E1 or CYP2J2 or CYP19A1 or CYP1B1 or CYP2C9 or CYP2C8 or CYP1A1 or CYP1A2 or CYP4B1 or CYP2U1 or CYP3A4 or CYP3A7 or CYP2S1 or CYP4F11 or CYP4Z1 or CYP4F12 or CYP4X1 or CYP4F8 or CYP2B6 or CYP2F1 or CYP2A13 or CYP2A7 or CYP2A6 or CYP3A7-CYP3A51P | -
MAR01154 | 6,7-dihydro-5-oxo-LTB4 + H+ + NADPH ⇌ 6,7-dihydro-LTB4 + NADP+ | mitochondria | 1.14.14.1 | CYP3A43 or CYP2D6 or CYP3A5 or CYP2C18 or CYP2E1 or CYP2J2 or CYP19A1 or CYP1B1 or CYP2C9 or CYP2C8 or CYP1A1 or CYP1A2 or CYP4B1 or CYP2U1 or CYP3A4 or CYP3A7 or CYP2C19 or CYP2S1 or CYP4F11 or CYP4Z1 or CYP4F12 or CYP4X1 or CYP4F8 or CYP2B6 or CYP2F1 or CYP2A13 or CYP2A7 or CYP2A6 or CYP3A7-CYP3A51P | 9694844
MAR01151 | 5-oxo-6-trans-LTB4 + H+ + NADPH ⇌ 6,7-dihydro-5-oxo-LTB4 + NADP+ | endoplasmic reticulum | - | CYP3A43 or CYP2D6 or CYP3A5 or CYP2C18 or CYP2E1 or CYP2J2 or CYP19A1 or CYP1B1 or CYP2C9 or CYP2C8 or CYP1A1 or CYP1A2 or CYP4B1 or CYP2U1 or CYP3A4 or CYP3A7 or CYP2S1 or CYP4F11 or CYP4Z1 or CYP4F12 or CYP4X1 or CYP4F8 or CYP2B6 or CYP2F1 or CYP2A13 or CYP2A7 or CYP2A6 or CYP3A7-CYP3A51P | -
MAR01155 | 6,7-dihydro-5-oxo-LTB4 + H+ + NADPH ⇌ 6,7-dihydro-LTB4 + NADP+ | endoplasmic reticulum | 1.14.14.1 | CYP3A43 or CYP2D6 or CYP3A5 or CYP2C18 or CYP2E1 or CYP2J2 or CYP19A1 or CYP1B1 or CYP2C9 or CYP2C8 or CYP1A1 or CYP1A2 or CYP4B1 or CYP2U1 or CYP3A4 or CYP3A7 or CYP2C19 or CYP2S1 or CYP4F11 or CYP4Z1 or CYP4F12 or CYP4X1 or CYP4F8 or CYP2B6 or CYP2F1 or CYP2A13 or CYP2A7 or CYP2A6 or CYP3A7-CYP3A51P | 9694844
MAR01159 | 5-oxo-12(R)-hydroxy-eicosa-(8E,10E,14Z)-trienoyl-CoA + AMP + PPi ⇌ 6,7-dihydro-5-oxo-LTB4 + ATP + CoA | endoplasmic reticulum | 6.2.1.3 | ACSL4 or ACSBG1 or ACSL3 or ACSBG2 or SLC27A2 or ACSL1 or ACSL6 or ACSL5 or MEIKIN | 9784915
MAR01152 | 5-oxo-6-trans-LTB4 + H+ + NADPH ⇌ 6,7-dihydro-5-oxo-LTB4 + NADP+ | peroxisome | - | CYP3A43 or CYP2D6 or CYP3A5 or CYP2C18 or CYP2E1 or CYP2J2 or CYP19A1 or CYP1B1 or CYP2C9 or CYP2C8 or CYP1A1 or CYP1A2 or CYP4B1 or CYP2U1 or CYP3A4 or CYP3A7 or CYP2S1 or CYP4F11 or CYP4Z1 or CYP4F12 or CYP4X1 or CYP4F8 or CYP2B6 or CYP2F1 or CYP2A13 or CYP2A7 or CYP2A6 or CYP3A7-CYP3A51P | -
MAR01156 | 6,7-dihydro-5-oxo-LTB4 + H+ + NADPH ⇌ 6,7-dihydro-LTB4 + NADP+ | peroxisome | 1.14.14.1 | CYP3A43 or CYP2D6 or CYP3A5 or CYP2C18 or CYP2E1 or CYP2J2 or CYP19A1 or CYP1B1 or CYP2C9 or CYP2C8 or CYP1A1 or CYP1A2 or CYP4B1 or CYP2U1 or CYP3A4 or CYP3A7 or CYP2C19 or CYP2S1 or CYP4F11 or CYP4Z1 or CYP4F12 or CYP4X1 or CYP4F8 or CYP2B6 or CYP2F1 or CYP2A13 or CYP2A7 or CYP2A6 or CYP3A7-CYP3A51P | 9694844
MAR01158 | 5-oxo-12(R)-hydroxy-eicosa-(8E,10E,14Z)-trienoyl-CoA + AMP + PPi → 6,7-dihydro-5-oxo-LTB4 + ATP + CoA | mitochondria | 6.2.1.3 | ACSL4 or ACSBG1 or ACSL3 or ACSBG2 or SLC27A2 or ACSL1 or ACSL6 or ACSL5 or MEIKIN | 9784915 Closed in the default model.
MAR01160 | 5-oxo-12(R)-hydroxy-eicosa-(8E,10E,14Z)-trienoyl-CoA + AMP + PPi → 6,7-dihydro-5-oxo-LTB4 + ATP + CoA | peroxisome | 6.2.1.3 | ACSL4 or ACSBG1 or ACSL3 or ACSBG2 or SLC27A2 or ACSL1 or ACSL6 or ACSL5 or MEIKIN | 9784915 Closed in the default model.
MAR01161 | 5-oxo-12(R)-hydroxy-eicosa-(8E,10E,14Z)-trienoyl-CoA + O2 → 5-oxo-12(R)-hydroxy-eicosa-(2E,8E,10E,14Z)-tetraenoyl-CoA + H2O2 | mitochondria | 1.3.3.6 | ACOX3 or ACOX1 | 7649996
MAR01163 | 5-oxo-12(R)-hydroxy-eicosa-(2E,8E,10E,14Z)-tetraenoyl-CoA + H2O → 3(S),12(R)-dihydroxy-5-oxo-eicosa-(8E,10E,14Z)-trienoyl-CoA | mitochondria | 4.2.1.17 | HADHA and EHHADH and ECHS1 | 7649996
MAR01165 | 3(S),12(R)-dihydroxy-5-oxo-eicosa-(8E,10E,14Z)-trienoyl-CoA + NAD+ → 3,5-dioxo-12(R)-hydroxy-eicosa-(8E,10E,14Z)-trienoyl-CoA + H+ + NADH | mitochondria | 1.1.1.35, 1.1.1.211 | HSD17B10 and HADHA and HADH | 7649996
MAR01167 | 3,5-dioxo-12(R)-hydroxy-eicosa-(8E,10E,14Z)-trienoyl-CoA + CoA → 3-oxo-10(R)-hydroxy-octadeca-(6E,8E,12Z)-trienoyl-CoA + acetyl-CoA | mitochondria | 2.3.1.16, 1.1.1.211 | HADHA and HADHB and ACAA2 | 7649996
MAR01170 | 3-oxo-10(R)-hydroxy-octadeca-(6E,8E,12Z)-trienoyl-CoA + H2O → 3-oxo-10(R)-hydroxy-octadeca-(6E,8E,12Z)-trienoate + CoA + H+ | mitochondria | 3.1.2.2 | ACOT7 or ACOT2 or BAAT or ACOT4 or ACOT1 or ACOT6 | 11673457
MAR01162 | 5-oxo-12(R)-hydroxy-eicosa-(8E,10E,14Z)-trienoyl-CoA + O2 → 5-oxo-12(R)-hydroxy-eicosa-(2E,8E,10E,14Z)-tetraenoyl-CoA + H2O2 | peroxisome | 1.3.3.6 | ACOX3 or ACOX1 | 7649996
MAR01164 | 5-oxo-12(R)-hydroxy-eicosa-(2E,8E,10E,14Z)-tetraenoyl-CoA + H2O → 3(S),12(R)-dihydroxy-5-oxo-eicosa-(8E,10E,14Z)-trienoyl-CoA | peroxisome | 4.2.1.17 | HADHA and EHHADH and ECI1 and ECI2 | 7649996
MAR01166 | 3(S),12(R)-dihydroxy-5-oxo-eicosa-(8E,10E,14Z)-trienoyl-CoA + NAD+ → 3,5-dioxo-12(R)-hydroxy-eicosa-(8E,10E,14Z)-trienoyl-CoA + H+ + NADH | peroxisome | 1.1.1.35, 1.1.1.211 | ACAA1 and EHHADH and HSD17B4 | 7649996
MAR01168 | 3,5-dioxo-12(R)-hydroxy-eicosa-(8E,10E,14Z)-trienoyl-CoA + CoA → 3-oxo-10(R)-hydroxy-octadeca-(6E,8E,12Z)-trienoyl-CoA + acetyl-CoA | peroxisome | 2.3.1.16 | ACAA1 and MYO5B | 7649996
MAR01171 | 3-oxo-10(R)-hydroxy-octadeca-(6E,8E,12Z)-trienoyl-CoA + H2O → 3-oxo-10(R)-hydroxy-octadeca-(6E,8E,12Z)-trienoate + CoA + H+ | peroxisome | 3.1.2.2 | ACOT7 or ACOT2 or BAAT or ACOT4 or ACOT1 or ACOT6 | 11673457
MAR01186 | 5-oxo-(6E)-12-epi-LTB4 ⇌ 5-oxo-12-HETE | cytosol | - | - | 1326548, 7929234
MAR01190 | 5-oxo-(6E)-12-epi-LTB4 + H+ + NADPH ⇌ 6-trans-12-epi-LTB4 + NADP+ | cytosol | 1.1.1.184 | DHRS4 or CBR1 or CBR3 | 9694844
MAR01191 | 5-oxo-(6E)-12-epi-LTB4 + H+ + NADPH ⇌ 6-trans-12-epi-LTB4 + NADP+ | mitochondria | 1.1.1.184 | DHRS4 or CBR1 or CBR3 | 9694844
MAR01192 | 5-oxo-(6E)-12-epi-LTB4 + H+ + NADPH ⇌ 6-trans-12-epi-LTB4 + NADP+ | peroxisome | 1.1.1.184 | DHRS4 or CBR1 or CBR3 | 9694844
MAR01193 | 5-oxo-(6E)-12-epi-LTB4 + H+ + NADPH ⇌ 6,7-dihydro-5-oxo-12-epi-LTB4 + NADP+ | cytosol | 1.14.14.1 | CYP3A43 or CYP2D6 or CYP3A5 or CYP2C18 or CYP2E1 or CYP2J2 or CYP19A1 or CYP1B1 or CYP2C9 or CYP2C8 or CYP1A1 or CYP1A2 or CYP4B1 or CYP2U1 or CYP3A4 or CYP3A7 or CYP2C19 or CYP2S1 or CYP4F11 or CYP4Z1 or CYP4F12 or CYP4X1 or CYP4F8 or CYP2B6 or CYP2F1 or CYP2A13 or CYP2A7 or CYP2A6 or CYP3A7-CYP3A51P | 9694844
MAR01197 | 6,7-dihydro-12-epi-LTB4 + NADP+ ⇌ 6,7-dihydro-5-oxo-12-epi-LTB4 + H+ + NADPH | cytosol | - | - | -
MAR01200 | 5-oxo-12(S)-hydroxy-eicosa-(8E,10E,14Z)-trienoyl-CoA + AMP + PPi ⇌ 6,7-dihydro-5-oxo-12-epi-LTB4 + ATP + CoA | cytosol | 6.2.1.3 | ACSL4 or ACSBG1 or ACSL3 or ACSBG2 or SLC27A2 or ACSL1 or ACSL6 or ACSL5 or MEIKIN | 9784915
MAR01194 | 5-oxo-(6E)-12-epi-LTB4 + H+ + NADPH ⇌ 6,7-dihydro-5-oxo-12-epi-LTB4 + NADP+ | mitochondria | 1.14.14.1 | CYP3A43 or CYP2D6 or CYP3A5 or CYP2C18 or CYP2E1 or CYP2J2 or CYP19A1 or CYP1B1 or CYP2C9 or CYP2C8 or CYP1A1 or CYP1A2 or CYP4B1 or CYP2U1 or CYP3A4 or CYP3A7 or CYP2C19 or CYP2S1 or CYP4F11 or CYP4Z1 or CYP4F12 or CYP4X1 or CYP4F8 or CYP2B6 or CYP2F1 or CYP2A13 or CYP2A7 or CYP2A6 or CYP3A7-CYP3A51P | 9694844
MAR01198 | 6,7-dihydro-12-epi-LTB4 + NADP+ ⇌ 6,7-dihydro-5-oxo-12-epi-LTB4 + H+ + NADPH | mitochondria | - | - | -
MAR01201 | 5-oxo-12(S)-hydroxy-eicosa-(8E,10E,14Z)-trienoyl-CoA + AMP + PPi ⇌ 6,7-dihydro-5-oxo-12-epi-LTB4 + ATP + CoA | mitochondria | 6.2.1.3 | ACSL4 or ACSBG1 or ACSL3 or ACSBG2 or SLC27A2 or ACSL1 or ACSL6 or ACSL5 or MEIKIN | 9784915
MAR01195 | 5-oxo-(6E)-12-epi-LTB4 + H+ + NADPH ⇌ 6,7-dihydro-5-oxo-12-epi-LTB4 + NADP+ | endoplasmic reticulum | 1.14.14.1 | CYP3A43 or CYP2D6 or CYP3A5 or CYP2C18 or CYP2E1 or CYP2J2 or CYP19A1 or CYP1B1 or CYP2C9 or CYP2C8 or CYP1A1 or CYP1A2 or CYP4B1 or CYP2U1 or CYP3A4 or CYP3A7 or CYP2C19 or CYP2S1 or CYP4F11 or CYP4Z1 or CYP4F12 or CYP4X1 or CYP4F8 or CYP2B6 or CYP2F1 or CYP2A13 or CYP2A7 or CYP2A6 or CYP3A7-CYP3A51P | 9694844
MAR01202 | 5-oxo-12(S)-hydroxy-eicosa-(8E,10E,14Z)-trienoyl-CoA + AMP + PPi ⇌ 6,7-dihydro-5-oxo-12-epi-LTB4 + ATP + CoA | endoplasmic reticulum | 6.2.1.3 | ACSL4 or ACSBG1 or ACSL3 or ACSBG2 or SLC27A2 or ACSL1 or ACSL6 or ACSL5 or MEIKIN | 9784915
MAR01196 | 5-oxo-(6E)-12-epi-LTB4 + H+ + NADPH ⇌ 6,7-dihydro-5-oxo-12-epi-LTB4 + NADP+ | peroxisome | 1.14.14.1 | CYP3A43 or CYP2D6 or CYP3A5 or CYP2C18 or CYP2E1 or CYP2J2 or CYP19A1 or CYP1B1 or CYP2C9 or CYP2C8 or CYP1A1 or CYP1A2 or CYP4B1 or CYP2U1 or CYP3A4 or CYP3A7 or CYP2C19 or CYP2S1 or CYP4F11 or CYP4Z1 or CYP4F12 or CYP4X1 or CYP4F8 or CYP2B6 or CYP2F1 or CYP2A13 or CYP2A7 or CYP2A6 or CYP3A7-CYP3A51P | 9694844
MAR01199 | 6,7-dihydro-12-epi-LTB4 + NADP+ ⇌ 6,7-dihydro-5-oxo-12-epi-LTB4 + H+ + NADPH | peroxisome | - | - | -
MAR01203 | 5-oxo-12(S)-hydroxy-eicosa-(8E,10E,14Z)-trienoyl-CoA + AMP + PPi ⇌ 6,7-dihydro-5-oxo-12-epi-LTB4 + ATP + CoA | peroxisome | 6.2.1.3 | ACSL4 or ACSBG1 or ACSL3 or ACSBG2 or SLC27A2 or ACSL1 or ACSL6 or ACSL5 or MEIKIN | 9784915
MAR01204 | 5-oxo-12(S)-hydroxy-eicosa-(8E,10E,14Z)-trienoyl-CoA + O2 → 5-oxo-12(S)-hydroxy-eicosa-(2E,8E,10E,14Z)-tetraenoyl-CoA + H2O2 | mitochondria | 1.3.3.6 | ACOX3 or ACOX1 | 7649996
MAR01206 | 5-oxo-12(S)-hydroxy-eicosa-(2E,8E,10E,14Z)-tetraenoyl-CoA + H2O → 3(S),12(S)-dihydroxy-5-oxo-eicosa-(8E,10E,14Z)-trienoyl-CoA | mitochondria | 4.2.1.17 | HADHA and EHHADH and ECHS1 | 7649996
MAR01208 | 3(S),12(S)-dihydroxy-5-oxo-eicosa-(8E,10E,14Z)-trienoyl-CoA + NAD+ → 3,5-dioxo-12(S)-hydroxy-eicosa-(8E,10E,14Z)-trienoyl-CoA + H+ + NADH | mitochondria | 1.1.1.35, 1.1.1.211 | HSD17B10 and HADHA and HADH | 7649996
MAR01210 | 3,5-dioxo-12(S)-hydroxy-eicosa-(8E,10E,14Z)-trienoyl-CoA + CoA → 3-oxo-10(S)-hydroxy-octadeca-(6E,8E,12Z)-trienoyl-CoA + acetyl-CoA | mitochondria | 2.3.1.16, 1.1.1.211 | HADHA and HADHB and ACAA2 | 7649996
MAR01212 | 3-oxo-10(S)-hydroxy-octadeca-(6E,8E,12Z)-trienoyl-CoA + H2O → 3-oxo-10(S)-hydroxy-octadeca-(6E,8E,12Z)-trienoate + CoA + H+ | mitochondria | 3.1.2.2 | ACOT7 or ACOT2 or BAAT or ACOT4 or ACOT1 or ACOT6 | 11673457
MAR01205 | 5-oxo-12(S)-hydroxy-eicosa-(8E,10E,14Z)-trienoyl-CoA + O2 → 5-oxo-12(S)-hydroxy-eicosa-(2E,8E,10E,14Z)-tetraenoyl-CoA + H2O2 | peroxisome | 1.3.3.6 | ACOX3 or ACOX1 | 7649996
MAR01207 | 5-oxo-12(S)-hydroxy-eicosa-(2E,8E,10E,14Z)-tetraenoyl-CoA + H2O → 3(S),12(S)-dihydroxy-5-oxo-eicosa-(8E,10E,14Z)-trienoyl-CoA | peroxisome | 4.2.1.17 | HADHA and EHHADH and ECI1 and ECI2 | 7649996
MAR01209 | 3(S),12(S)-dihydroxy-5-oxo-eicosa-(8E,10E,14Z)-trienoyl-CoA + NAD+ → 3,5-dioxo-12(S)-hydroxy-eicosa-(8E,10E,14Z)-trienoyl-CoA + H+ + NADH | peroxisome | 1.1.1.35, 1.1.1.211 | ACAA1 and EHHADH and HSD17B4 | 7649996
MAR01211 | 3,5-dioxo-12(S)-hydroxy-eicosa-(8E,10E,14Z)-trienoyl-CoA + CoA → 3-oxo-10(S)-hydroxy-octadeca-(6E,8E,12Z)-trienoyl-CoA + acetyl-CoA | peroxisome | 2.3.1.16 | ACAA1 and MYO5B | 7649996
MAR01213 | 3-oxo-10(S)-hydroxy-octadeca-(6E,8E,12Z)-trienoyl-CoA + H2O → 3-oxo-10(S)-hydroxy-octadeca-(6E,8E,12Z)-trienoate + CoA + H+ | peroxisome | 3.1.2.2 | ACOT7 or ACOT2 or BAAT or ACOT4 or ACOT1 or ACOT6 | 11673457
MAR01245 | 20-COOH-10,11-dihydro-LTB4 + NADP+ → 20-COOH-LTB4 + H+ + NADPH | mitochondria | 1.1.1.184 | DHRS4 or CBR1 or CBR3 | 9862787, 8847485
MAR01133 | 20-COOH-LTB4 + 2 H+ + NADH → 20-oxo-LTB4 + H2O + NAD+ | mitochondria | 1.2.1.3 | ALDH3A2 or ALDH2 or ALDH1B1 or ALDH9A1 or ALDH7A1 | 9799565, 9862787, 11368003 Closed in the default model.
MAR01247 | 20-COOH-LTB4 + CoA + FAD + H2O + NAD+ → 18-COOH-LTB4 + acetyl-CoA + FADH2 + H+ + NADH | mitochondria | - | - | -
MAR01249 | 20-COOH-LTB4 + ATP + CoA ⇌ 20-CoA-20-oxo-LTB4 + AMP + PPi | mitochondria | 6.2.1.3 | ACSL4 or ACSBG1 or ACSL3 or ACSBG2 or SLC27A2 or ACSL1 or ACSL6 or ACSL5 or MEIKIN | 9784915
MAR01253 | 20-CoA-20-oxo-LTB4 + O2 → (18E)-20-oxo-20-CoA-LTB4 + H2O2 | mitochondria | 1.3.3.6 | ACOX3 or ACOX1 | 12054595
MAR01255 | (18E)-20-oxo-20-CoA-LTB4 + H2O → 20-CoA-20-oxo-18r-hydroxy-LTB4 | mitochondria | 4.2.1.17 | HADHA and EHHADH and ECHS1 | 12054595
MAR01257 | 20-CoA-20-oxo-18r-hydroxy-LTB4 + NAD+ → 18,20-dioxo-20-CoA-LTB4 + H+ + NADH | mitochondria | 1.1.1.35, 1.1.1.211 | HSD17B10 and HADHA and HADH | 12054595
MAR01259 | 18,20-dioxo-20-CoA-LTB4 + CoA → 18-CoA-18-oxo-dinor-LTB4 + acetyl-CoA | mitochondria | 2.3.1.16, 1.1.1.211 | HADHA and HADHB and ACAA2 | 12054595
MAR01261 | 18-CoA-18-oxo-dinor-LTB4 + H2O → CoA + H+ + omega-carboxy-trinor-LTB4 | mitochondria | 3.1.2.2 | ACOT7 or ACOT2 or BAAT or ACOT4 or ACOT1 or ACOT6 | 11673457
MAR01246 | 20-COOH-10,11-dihydro-LTB4 + NADP+ → 20-COOH-LTB4 + H+ + NADPH | peroxisome | 1.1.1.184 | DHRS4 or CBR1 or CBR3 | 9862787, 8847485 Closed in the default model.
MAR01251 | 20-COOH-LTB4 + ATP + CoA ⇌ 20-CoA-20-oxo-LTB4 + AMP + PPi | peroxisome | 6.2.1.3 | ACSL4 or ACSBG1 or ACSL3 or ACSBG2 or SLC27A2 or ACSL1 or ACSL6 or ACSL5 or MEIKIN | 9784915
MAR01254 | 20-CoA-20-oxo-LTB4 + O2 → (18E)-20-oxo-20-CoA-LTB4 + H2O2 | peroxisome | 1.3.3.6 | ACOX3 or ACOX1 | 12054595
MAR01256 | (18E)-20-oxo-20-CoA-LTB4 + H2O → 20-CoA-20-oxo-18r-hydroxy-LTB4 | peroxisome | 4.2.1.17 | HADHA and EHHADH and ECI1 and ECI2 | 12054595
MAR01258 | 20-CoA-20-oxo-18r-hydroxy-LTB4 + NAD+ → 18,20-dioxo-20-CoA-LTB4 + H+ + NADH | peroxisome | 1.1.1.35, 1.1.1.211 | ACAA1 and EHHADH and HSD17B4 | 12054595
MAR01260 | 18,20-dioxo-20-CoA-LTB4 + CoA → 18-CoA-18-oxo-dinor-LTB4 + acetyl-CoA | peroxisome | 2.3.1.16 | ACAA1 and MYO5B | 12054595
MAR01262 | 18-CoA-18-oxo-dinor-LTB4 + H2O → CoA + H+ + omega-carboxy-trinor-LTB4 | peroxisome | 3.1.2.2 | ACOT7 or ACOT2 or BAAT or ACOT4 or ACOT1 or ACOT6 | 11673457
MAR01250 | 20-COOH-LTB4 + ATP + CoA → 20-CoA-20-oxo-LTB4 + AMP + PPi | endoplasmic reticulum | 6.2.1.3 | ACSL4 or ACSBG1 or ACSL3 or ACSBG2 or SLC27A2 or ACSL1 or ACSL6 or ACSL5 or MEIKIN | 9784915 Closed in the default model.
MAR01264 | 10,11-dihydro-LTB4-CoA + AMP + PPi → 10,11-dihydro-LTB4 + ATP + CoA | mitochondria | 6.2.1.3 | ACSL4 or ACSBG1 or ACSL3 or ACSBG2 or SLC27A2 or ACSL1 or ACSL6 or ACSL5 or MEIKIN | 9784915 Closed in the default model.
MAR01265 | 10,11-dihydro-LTB4-CoA + AMP + PPi → 10,11-dihydro-LTB4 + ATP + CoA | endoplasmic reticulum | 6.2.1.3 | ACSL4 or ACSBG1 or ACSL3 or ACSBG2 or SLC27A2 or ACSL1 or ACSL6 or ACSL5 or MEIKIN | 9784915 Closed in the default model.
MAR01235 | 10,11-dihydro-LTB4 + H+ + NADPH + O2 → 20-OH-10,11-dihydro-LTB4 + H2O + NADP+ | endoplasmic reticulum | 1.14.13.30 | CYP4F11 or CYP4F22 or CYP4F2 or CYP4F8 or CYP4F3 | 9862787, 8244977 Closed in the default model.
MAR01237 | 20-OH-10,11-dihydro-LTB4 + H+ + NADPH + O2 → 10,11-dihydro-20-dihydroxy-LTB4 + H2O + NADP+ | endoplasmic reticulum | 1.14.13.30 | CYP4F11 or CYP4F22 or CYP4F2 or CYP4F8 or CYP4F3 | 9862787, 8244977 Closed in the default model.
MAR01239 | 10,11-dihydro-20-dihydroxy-LTB4 + H+ + NADPH + O2 → 10,11-dihydro-20-trihydroxy-LTB4 + H2O + NADP+ | endoplasmic reticulum | 1.14.13.30 | CYP4F11 or CYP4F22 or CYP4F2 or CYP4F8 or CYP4F3 | 9862787, 8244977 Closed in the default model.
MAR01266 | 10,11-dihydro-LTB4-CoA + AMP + PPi → 10,11-dihydro-LTB4 + ATP + CoA | peroxisome | 6.2.1.3 | ACSL4 or ACSBG1 or ACSL3 or ACSBG2 or SLC27A2 or ACSL1 or ACSL6 or ACSL5 or MEIKIN | 9784915 Closed in the default model.
MAR01270 | 10,11-dihydro-LTB4-CoA + O2 → 5(S),12(R)-dihydroxy-eicosa-2,8-trans-6,14-cis-tetraenoyl-CoA + H2O2 | mitochondria | 1.3.3.6 | ACOX3 or ACOX1 | 11368003, 9862787
MAR01272 | 5(S),12(R)-dihydroxy-eicosa-2,8-trans-6,14-cis-tetraenoyl-CoA + H2O → 3(S),5(S),12(R)-trihydroxy-eicosa-8-trans-6,14-cis-trienoyl-CoA | mitochondria | 4.2.1.17 | HADHA and EHHADH and ECHS1 | 11368003, 9862787
MAR01274 | 3(S),5(S),12(R)-trihydroxy-eicosa-8-trans-6,14-cis-trienoyl-CoA + NAD+ → 3-oxo-5(S),12(R)-dihydroxy-eicosa-8-trans-6,14-cis-trienoyl-CoA + H+ + NADH | mitochondria | 1.1.1.35, 1.1.1.211 | HSD17B10 and HADHA and HADH | 11368003, 9862787
MAR01276 | 3-oxo-5(S),12(R)-dihydroxy-eicosa-8-trans-6,14-cis-trienoyl-CoA + CoA → 3(S),10(R)-OH-octadeca-6-trans-4,12-cis-trienoyl-CoA + acetyl-CoA | mitochondria | 2.3.1.16, 1.1.1.211 | HADHA and HADHB and ACAA2 | 9862787, 11368003
MAR01278 | 3(S),10(R)-OH-octadeca-6-trans-4,12-cis-trienoyl-CoA + H2O → 3(S),10(R)-OH-octadeca-6-trans-4,12-cis-trienoate + CoA + H+ | mitochondria | 3.1.2.2 | ACOT7 or ACOT2 or BAAT or ACOT4 or ACOT1 or ACOT6 | 11673457
MAR01271 | 10,11-dihydro-LTB4-CoA + O2 → 5(S),12(R)-dihydroxy-eicosa-2,8-trans-6,14-cis-tetraenoyl-CoA + H2O2 | peroxisome | 1.3.3.6 | ACOX3 or ACOX1 | 11368003, 9862787
MAR01273 | 5(S),12(R)-dihydroxy-eicosa-2,8-trans-6,14-cis-tetraenoyl-CoA + H2O → 3(S),5(S),12(R)-trihydroxy-eicosa-8-trans-6,14-cis-trienoyl-CoA | peroxisome | 4.2.1.17 | HADHA and EHHADH and ECI1 and ECI2 | 11368003, 9862787
MAR01275 | 3(S),5(S),12(R)-trihydroxy-eicosa-8-trans-6,14-cis-trienoyl-CoA + NAD+ → 3-oxo-5(S),12(R)-dihydroxy-eicosa-8-trans-6,14-cis-trienoyl-CoA + H+ + NADH | peroxisome | 1.1.1.35, 1.1.1.211 | ACAA1 and EHHADH and HSD17B4 | 11368003, 9862787
MAR01277 | 3-oxo-5(S),12(R)-dihydroxy-eicosa-8-trans-6,14-cis-trienoyl-CoA + CoA → 3(S),10(R)-OH-octadeca-6-trans-4,12-cis-trienoyl-CoA + acetyl-CoA | peroxisome | 2.3.1.16 | ACAA1 and MYO5B | 9862787, 11368003
MAR01279 | 3(S),10(R)-OH-octadeca-6-trans-4,12-cis-trienoyl-CoA + H2O → 3(S),10(R)-OH-octadeca-6-trans-4,12-cis-trienoate + CoA + H+ | peroxisome | 3.1.2.2 | ACOT7 or ACOT2 or BAAT or ACOT4 or ACOT1 or ACOT6 | 11673457
MAR01280 | 10,11-dihydro-12-epi-LTB4 + NADP+ → 10,11-dihydro-12-oxo-LTB4 + H+ + NADPH | cytosol | 1.1.1.184 | DHRS4 or CBR1 or CBR3 | - Closed in the default model.
MAR01281 | 10,11-dihydro-12-epi-LTB4 + NADP+ → 10,11-dihydro-12-oxo-LTB4 + H+ + NADPH | mitochondria | 1.1.1.184 | DHRS4 or CBR1 or CBR3 | - Closed in the default model.
MAR01287 | H+ + leukotriene E4 + NADPH + O2 → 20-hydroxy-LTE4 + H2O + NADP+ | peroxisome | 1.14.13.34 | - | 12054595
MAR01288 | 20-hydroxy-LTE4 + NAD+ → 20-oxo-LTE4 + H+ + NADH | peroxisome | 1.1.1.1 | ADHFE1 or ADH6 or ADH1A or ADH7 or ADH1B or ADH5 or ADH4 or ADH1C | 12054595
MAR01289 | 20-oxo-LTE4 + H2O + NAD+ → 20-COOH-LTE4 + 2 H+ + NADH | peroxisome | 1.2.1.3 | ALDH3A2 or ALDH2 or ALDH1B1 or ALDH9A1 or ALDH7A1 | 12054595
MAR01290 | 20-COOH-LTE4-CoA + AMP + PPi ⇌ 20-COOH-LTE4 + ATP + CoA | peroxisome | 6.2.1.3 | ACSL4 or ACSBG1 or ACSL3 or ACSBG2 or SLC27A2 or ACSL1 or ACSL6 or ACSL5 or MEIKIN | 9784915
MAR01291 | 20-COOH-LTE4-CoA + O2 → (18E)-20-oxo-20-CoA-LTE4 + H2O2 | peroxisome | 1.3.3.6 | ACOX3 or ACOX1 | 12054595
MAR01292 | (18E)-20-oxo-20-CoA-LTE4 + H2O → 18(R)-hydroxy-20-oxo-20-CoA-LTE4 | peroxisome | 4.2.1.17 | HADHA and EHHADH and ECI1 and ECI2 | 12054595
MAR01293 | 18(R)-hydroxy-20-oxo-20-CoA-LTE4 + NAD+ → 20-COOH-18-oxo-LTE4-CoA + H+ + NADH | peroxisome | 1.1.1.35, 1.1.1.211 | ACAA1 and EHHADH and HSD17B4 | 12054595, 12054595
MAR01294 | 20-COOH-18-oxo-LTE4-CoA + CoA → acetyl-CoA + omega-COOH-dinor-LTE4-CoA | peroxisome | 2.3.1.16 | ACAA1 and MYO5B | 12054595
MAR01295 | 18-COOH-LTE4 + CoA + H+ ⇌ H2O + omega-COOH-dinor-LTE4-CoA | peroxisome | 3.1.2.2 | ACOT7 or ACOT2 or BAAT or ACOT4 or ACOT1 or ACOT6 | 11673457
MAR01296 | O2 + omega-COOH-dinor-LTE4-CoA → 18-COOH-(16E)-dinor-LTE5-CoA + H2O2 | peroxisome | 1.3.3.6 | ACAA1 or ACOX3 or ACOX1 or ACOX2 | 12054595
MAR01297 | 18-COOH-(15E)-dinor-LTE4-CoA + NADP+ ⇌ 18-COOH-(16E)-dinor-LTE5-CoA + H+ + NADPH | peroxisome | 1.3.1.34 | DECR1 or DECR2 | 12054595
MAR01298 | 16e-18-oxo-18-CoA-dinor-LTE4 ⇌ 18-COOH-(15E)-dinor-LTE4-CoA | peroxisome | 5.3.3.8 | HADHA and EHHADH and ECI1 and ECI2 | 12054595
MAR01299 | 16e-18-oxo-18-CoA-dinor-LTE4 + H2O → 16(S)-hydroxy-18-oxo-18-CoA-LTE4 | peroxisome | 4.2.1.17 | HADHA and EHHADH and ECI1 and ECI2 | 12054595
MAR01300 | 16(S)-hydroxy-18-oxo-18-CoA-LTE4 + NAD+ → 16,18-oxo-18-CoA-dinor-LTE4 + H+ + NADH | peroxisome | 1.1.1.35, 1.1.1.211 | ACAA1 and EHHADH and HSD17B4 | 12054595, 12054595
MAR01301 | 16e-18-oxo-18-CoA-dinor-LTE4 + CoA + H2O → acetyl-CoA + 5 H+ + omega-COOH-tetranor-LTE3-CoA | peroxisome | 2.3.1.16 | ACAA1 and MYO5B | -
MAR01303 | 3 H+ + O2 + omega-COOH-tetranor-LTE3-CoA → (13E)-tetranor-16-oxo-16-CoA-LTE4 + H2O2 | peroxisome | 1.3.3.6 | ACOX3 or ACOX1 | -
MAR01304 | (13E)-tetranor-16-oxo-16-CoA-LTE4 + H2O → (13E)-tetranor-16-carboxy-LTE4 + CoA + H+ | peroxisome | 3.1.2.2 | ACOT7 or ACOT2 or BAAT or ACOT4 or ACOT1 or ACOT6 | 11673457

Genes: LTA4H, RNPEP, LTC4S, GGT5, GGT1, GGTLC2, GGT7, GGT2P, GGTLC1, GGT6, DPEP1, DPEP3, DPEP2, ZDHHC6, HHAT, LPCAT2, NAT14, SH3GLB1, ZDHHC8, PNPLA3, NAA10, PORCN, ZDHHC15, PLA2G15, ZDHHC2, YKT6, NAT9, NAA40, LPCAT3, NAA50, NAA60, LPGAT1, MBOAT7, PLAAT2, NAT10, ZDHHC4, ESCO1, MBOAT2, NAT8, LIPT1, LPCAT1, ZDHHC7, ZDHHC5, ZDHHC1, ZDHHC12, ZDHHC3, ZDHHC19, NAT16, ZDHHC16, ESCO2, MBOAT1, LCLAT1, NAA20, ZDHHC24, ZDHHC14, ZDHHC21, LPCAT4, ZDHHC13, ZDHHC22, MBOAT4, ZDHHC20, DGAT2L6, ZDHHC23, SATL1, ZDHHC17, ZDHHC9, ZDHHC11, GLYATL3, ZDHHC18, ZDHHC11B, NAA80, ALOX5, ALOX12, HPGD, HSD17B14, HSD3B7, DHRS2, HTATIP2, RDH10, MDH1B, RDH12, CBR4, CTBP1, RDH13, BDH2, HSD11B1L, SDR9C7, SDR16C5, HSD11B2, SDR42E2, SDR42E1, WWOX, AKR1C1, ADH5, AKR1B10, HSD17B11, AKR1C4, HSD17B8, AKR1B15, RDH14, DHRS4, CBR1, CBR3, CYP4F11, CYP4F22, CYP4F2, CYP4F8, CYP4F3, MGST1, GSTO2, GSTP1, MGST2, GSTT2, GSTZ1, GSTT2B, GSTM1, GSTM5, GSTM3, MGST3, PTGES, GSTO1, HPGDS, GSTM4, GSTA4, GSTA3, GSTA5, GSTK1, GSTM2, GSTA1, GSTA2, ADHFE1, ADH6, ADH1A, ADH7, ADH1B, ADH4, ADH1C, ALDH3A2, ALDH2, ALDH1B1, ALDH9A1, ALDH7A1, CYP3A43, CYP2D6, CYP3A5, CYP2C18, CYP2E1, CYP2J2, CYP19A1, CYP1B1, CYP2C9, CYP2C8, CYP1A1, CYP1A2, CYP4B1, CYP2U1, CYP3A4, CYP3A7, CYP2S1, CYP4Z1, CYP4F12, CYP4X1, CYP2B6, CYP2F1, CYP2A13, CYP2A7, CYP2A6, CYP3A7-CYP3A51P, CYP2C19, ACSL4, ACSBG1, ACSL3, ACSBG2, SLC27A2, ACSL1, ACSL6, ACSL5, MEIKIN, ACOX3, ACOX1, HADHA, EHHADH, ECHS1, ECI1, ECI2, HSD17B10, HADH, ACAA1, HSD17B4, HADHB, ACAA2, MYO5B, ACOT7, ACOT2, BAAT, ACOT4, ACOT1, ACOT6, PTGR1, HSD17B12, TECRL, ACOX2, DECR1, DECR2, GGTLC3

Subsystem: Leukotriene metabolism